One subsystem of AGORA2 Escherichia coli 99 0816, a genome-scale metabolic model of Escherichia coli 99 0816, version 2.01: 29 reactions and 32 genes.

reaction | equation | compartment | EC | gene rule | PMID
4-amino-4-deoxychorismate synthase | chorismate + L-glutamine → 4-amino-4-deoxychorismate + L-glutamate | cytosol | 2.6.1.85 | 1005430.3.2209_22.peg or 1005430.3.3968_21.peg | -
4-aminobenzoate synthase | 4-amino-4-deoxychorismate → 4-Aminobenzoate + H+ + Pyruvate | cytosol | 4.1.3.38 | 1005430.3.1394.peg | -
dihydropteroate synthase | 2-Amino-4-hydroxy-6-hydroxymethyl-7,8-dihydropteridine + 4-Aminobenzoate → Dihydropteroate + H2O | cytosol | 2.5.1.15 | (BC70_RS06320 or WP_000764731.1) or WP_000445231.1 | -
dihydrofolate synthase | ATP + Dihydropteroate + L-glutamate → ADP + 7,8-Dihydrofolate + H+ + phosphate | cytosol | 6.3.2.12 | 1005430.3.2952_11_19.peg | -
dihydrofolate reductase | 7,8-Dihydrofolate + NADP+ ⇌ Folate + NADPH | cytosol | 1.5.1.3 | BC70_RS14705 or (WP_000624372.1 or BC70_RS23330) | -
Dihydrofolate Reductase | 7,8-Dihydrofolate + H+ + NADPH ⇌ NADP+ + 5,6,7,8-Tetrahydrofolate | cytosol | 1.5.1.3 | 1005430.3.83_12.peg | -
5-Formyltetrahydrofolate:L-glutamate N-formiminotransferase | 5-formyltetrahydrofolate(2-) + L-glutamate ⇌ H+ + N-Formyl-L-glutamate + 5,6,7,8-Tetrahydrofolate | cytosol | - | BC70_RS02720 or WP_000004459.1 | -
TetrahydrofolateL-glutamate gamma-ligase (ADP-forming) | ATP + L-glutamate + 5,6,7,8-Tetrahydrofolate → ADP + H+ + phosphate + Tetrahydrofolyl-[Glu](2) | cytosol | 6.3.2.17 | 1005430.3.2952_11_19.peg | -
Glutamate formiminotransferase (EC 2.1.2.5) @ Glutamate formyltransferase | 5-Formiminotetrahydrofolate + L-glutamate ⇌ N-Formimidoyl-L-glutamate + H+ + 5,6,7,8-Tetrahydrofolate | cytosol | 2.1.2.5 | BC70_RS02720 or WP_000004459.1 | -
Glycine Cleavage System | Glycine + NAD+ + 5,6,7,8-Tetrahydrofolate → CO2 + 5,10-Methylenetetrahydrofolate + NADH + Ammonium | cytosol | 2.1.2.10 | BC70_RS09255 or WP_001028610.1 | -
methylenetetrahydrofolate reductase NADPH2 | 5-Methyltetrahydrofolate + NADP+ ⇌ 2 H+ + 5,10-Methylenetetrahydrofolate + NADPH | cytosol | 1.5.1.20 | WP_001008791.1 or BC70_RS05735 | -
Methylenetetrahydrofolate Dehydrogenase (NADP) | 5,10-Methylenetetrahydrofolate + NADP+ ⇌ 5,10-Methenyltetrahydrofolate + NADPH | cytosol | 1.5.1.5 | BC70_RS20805 and BC70_RS20805 | -
aminomethyltransferase | 5-formyltetrahydrofolate(2-) + H+ ⇌ H2O + 5,10-Methenyltetrahydrofolate | cytosol | - | BC70_RS09255 or WP_001028610.1 | -
Methenyltetrahydrofolate Cyclohydrolase | H2O + 5,10-Methenyltetrahydrofolate ⇌ 10-Formyltetrahydrofolate + H+ | cytosol | 3.5.4.9 | BC70_RS20805 and BC70_RS20805 | -
Folylpolyglutamate Synthetase (10Fthf) | 10-Formyltetrahydrofolate + ATP + 4 L-glutamate → 10-formyltetrahydrofolate-[Glu](5) + ADP + 3 H2O + H+ + phosphate | cytosol | 6.3.2.17 | BC70_RS10290 and BC70_RS10290 | -
formyltetrahydrofolate deformylase | 10-Formyltetrahydrofolate + H2O → Formate + H+ + 5,6,7,8-Tetrahydrofolate | cytosol | 3.5.1.10 | BC70_RS16405 or WP_000555853.1 | -
rxn03005 | N2-Formyl-N1-(5-phospho-D-ribosyl)glycinamide + 2 H+ + 5,6,7,8-Tetrahydrofolate ⇌ N1-(5-Phospho-D-ribosyl)glycinamide + H2O + 5,10-Methenyltetrahydrofolate | cytosol | - | WP_001028610.1 or BC70_RS09255 | -
dihydropteroate synthase | 2-Amino-4-hydroxy-6-hydroxymethyl-7,8-dihydropteridine diphosphate + 4-Aminobenzoate → Dihydropteroate + Diphosphate | cytosol | 2.5.1.15 | 1005430.3.3819.peg | -
alkaline phosphatase (Dihydroneopterin) | 7,8-dihydroneopterin 3-triphosphate(4-) + 3 H2O → Dihydroneopterin + 2 H+ + 3 phosphate | cytosol | 3.1.3.1 | WP_001685351.1 or BC70_RS21565 | -
dihydroneopterin aldolase | Dihydroneopterin → 2-Amino-4-hydroxy-6-hydroxymethyl-7,8-dihydropteridine + glycolaldehyde | cytosol | 4.1.2.25 | 1005430.3.3696_7.peg | -
2-amino-4-hydroxy-6-hydroxymethyldihydropteridine diphosphokinase | 2-Amino-4-hydroxy-6-hydroxymethyl-7,8-dihydropteridine + ATP → 2-Amino-4-hydroxy-6-hydroxymethyl-7,8-dihydropteridine diphosphate + AMP + H+ | cytosol | 2.7.6.3 | 1005430.3.177.peg | -
Meso-diaminopimelate D-dehydrogenase | meso-2,6-Diaminoheptanedioate + H2O + NADP+ ⇌ H+ + L-2-Amino-6-oxopimelate + NADPH + Ammonium | cytosol | 1.4.1.16 | 1005430.3.3517.peg | -
Dihydroneopterin triphosphate pyrophosphatase | 7,8-dihydroneopterin 3-triphosphate(4-) + H2O → Dihydroneopterin monophosphate + H+ + Diphosphate | cytosol | 3.6.1.- | - | -
Dihydroneopterin monophosphate dephosphorylase | Dihydroneopterin monophosphate + H2O → Dihydroneopterin + phosphate | cytosol | 3.6.1.- | - | -
5-Formethyltetrahydrofolate Cyclo-Ligase | 5-formyltetrahydrofolate(2-) + ATP → ADP + 5,10-Methenyltetrahydrofolate + phosphate | cytosol | 6.3.3.2 | BC70_RS07330 or WP_000192748.1 | -
GTP 7, 8-8, 9-Dihydrolase | GTP + H2O → Formamidopyrimidine nucleoside triphosphate | cytosol | 3.5.4.16 | BC70_RS11065 or (BC70_RS03755 or WP_001685907.1) | -
Formamidopyrimidine Nucleoside Triphosphate 7, 8-8, 9-Dihydrolase | Formamidopyrimidine nucleoside triphosphate + H2O → 2,5-Diaminopyrimidine nucleoside triphosphate + Formate + H+ | cytosol | 3.5.4.16 | BC70_RS11065 or (BC70_RS03755 or WP_001685907.1) | -
GTP 7, 8-8, 9-Dihydrolase | 2,5-Diaminopyrimidine nucleoside triphosphate → 2,5-Diamino-6-(5-triphosphoryl-3,4-trihydroxy-2-oxopentyl)- amino-4-oxopyrimidine | cytosol | 3.5.4.16 | BC70_RS11065 or (BC70_RS03755 or WP_001685907.1) | -
2-Amino-4-Hydroxy-6- (Erythro-1, 2, 3-Trihydroxypropyl) Dihydropteridine Triphosphate 7, 8-8, 9-Dihydrolase | 7,8-dihydroneopterin 3-triphosphate(4-) + H2O → 2,5-Diamino-6-(5-triphosphoryl-3,4-trihydroxy-2-oxopentyl)- amino-4-oxopyrimidine | cytosol | 3.5.4.16 | BC70_RS11065 or (BC70_RS03755 or WP_001685907.1) | -

Subsystem: Folate metabolism